AGORA2 Dietzia cinnamea NBRC 102147: Urea cycle
Organism: Dietzia cinnamea NBRC 102147
6 reactions and 4 genes.

- Acetyl-CoA + L-glutamate -> N-acetyl-L-glutamate(2-) + Coenzyme A + proton in the cytosol. N-acetylglutamate synthase (EC 2.3.1.1), encoded by DCI01S_RS11675. MetaNetX MNXR30582.
- 2-acetamido-5-oxopentanoate + Nicotinamide adenine dinucleotide phosphate + hydrogenphosphate <-> N-acetyl-L-gamma-glutamyl phosphate(3-) + proton + Nicotinamide adenine dinucleotide phosphate - reduced in the cytosol. N-acetyl-g-glutamyl-phosphate reductase (EC 1.2.1.38), encoded by DCI01S_RS08155. MetaNetX MNXR571.
- L-Glutamate 5-semialdehyde -> 1-Pyrroline-5-carboxylate + Water + proton in the cytosol. L-Glutamate 5-Semialdehyde Dehydratase (Spontaneous), no gene assigned. Rhea 28237; KEGG R03314; MetaNetX MNXR99897.
- Carbamoyl phosphate + Ornithine <-> L-citrulline + proton + hydrogenphosphate in the cytosol. ornithine carbamoyltransferase (EC 2.1.3.3), encoded by DCI01S_RS08135. MetaNetX MNXR51003.
- proton + Ornithine -> Carbon dioxide + Putrescine in the cytosol. Ornithine Decarboxylase (EC 4.1.1.17), no gene assigned. Rhea 22967; KEGG R00670; MetaNetX MNXR102209.
- S-Adenosylmethioninamine + Putrescine -> 5-Methylthioadenosine + proton + Spermidine in the cytosol. Spermidine Synthase (EC 2.5.1.16), encoded by DCI01S_RS08585. KEGG R01920; MetaNetX MNXR95860.

Genes: DCI01S_RS11675, DCI01S_RS08155, DCI01S_RS08135, DCI01S_RS08585